One subsystem of AGORA2 Acinetobacter calcoaceticus TG19588, a genome-scale metabolic model of Acinetobacter calcoaceticus TG19588, version 2.01: 10 reactions and 11 genes.

reaction | equation | compartment | EC | gene rule | PMID
arabinose-5-phosphate isomerase | D-ribulose 5-phosphate(2-) <=> D-Arabinose 5-phosphate | cytosol | 5.3.1.13 | B790_RS0104435 | -
L-arabinose isomerase | L-arabinose <=> L-Ribulose | cytosol | 5.3.1.4 | B790_RS0105865 | -
D ribose aldose ketose isomerase | D-ribose <=> D-ribulose | cytosol | - | B790_RS0116765 | -
D-Galactono-1,4-lactone hydroxyacylhydrolase | gamma-D-Galactonolactone + H2O <=> D-Galactonate + H+ | cytosol | - | pth | -
glucuronate isomerase (D-glucuronate) | D-glucuronate <=> D-Fructuronate | cytosol | 5.3.1.12 | hisA | -
glucuronate isomerase (D-galacturonate) | D-Galacturonate <=> D-Tagaturonate | cytosol | 5.3.1.12 | hisA | -
L-ribulose-5-phosphate 3-epimerase | L-Ribulose 5-phosphate <=> L-Xylulose 5-phosphate | cytosol | 5.1.3.22, 5.-.-.- | 1221294.3.1301_38.peg | -
UDP-4-deoxy-4-formamido-L-arabinose:undecaprenyl-phosphate 4-deoxy-4-formamido-L-arabinosyltransferase | Uridine 5-diphospho-beta-(4-deoxy-4-formamido-L-arabinose) + Undecaprenyl phosphate <=> Undecaprenyl phosphate alpha-L-Ara4FN + UDP | cytosol | - | B790_RS0100840 | -
UDPglucoseNAD+ oxidoreductase | H2O + 2 NAD+ + UDPglucose <=> 3 H+ + 2 NADH + UDP-D-glucuronate | cytosol | 1.1.1.22 | B790_RS0118360 or B790_RS0118285 | -
xylose isomerase | aldehydo-D-xylose <=> D-xylulose | cytosol | 5.3.1.5 | B790_RS0118280 or pgi | -

Genes: B790_RS0104435, B790_RS0105865, B790_RS0116765, pth, hisA, 1221294.3.1301_38.peg, B790_RS0100840, B790_RS0118360, B790_RS0118285, B790_RS0118280, pgi

Subsystem: Pentose and glucuronate interconversions